One carbon pool by folate in Lactobacillus fermentum (strain CECT 5716)
Subsystem of Path2Models BMID000000142065, a genome-scale metabolic model of Lactobacillus fermentum (strain CECT 5716). It holds 12 reactions and 7 genes.
The model assigns no subsystems; reactions are grouped by the KEGG pathway of their KEGG reaction, so a group may be only a fragment of its pathway. Arrows are two-way because the pipeline did not curate directions.

- (6R)-5,10-methylenetetrahydrofolate + dUMP ⇌ dTMP + dihydrofolate(2-) in the intracellular. 5,10-Methylenetetrahydrofolate:dUMP C-methyltransferase (EC 2.1.1.45), encoded by LC40_0583. KEGG R02101.
- (6R)-5,10-methylenetetrahydrofolate + H2O + glycine ⇌ L-serine + (6S)-5,6,7,8-tetrahydrofolate in the intracellular. 5,10-Methylenetetrahydrofolate:glycine hydroxymethyltransferase (EC 2.1.2.1), encoded by LC40_0305. KEGG R00945.
- 10-formyltetrahydrofolate(2-) + 5-amino-1-(5-phospho-D-ribosyl)imidazole-4-carboxamide(2-) ⇌ 5-formamido-1-(5-phospho-D-ribosyl)imidazole-4-carboxamide(2-) + (6S)-5,6,7,8-tetrahydrofolate in the intracellular. 10-Formyltetrahydrofolate:5'-phosphoribosyl-5-amino-4-imidazolecarboxamide formyltransferase (EC 2.1.2.3), encoded by LC40_0096 or LC40_0087. KEGG R04560.
- (6S)-5,6,7,8-tetrahydrofolate + N-formylmethionyl-tRNA(fMet) ⇌ 10-formyltetrahydrofolate(2-) + Met-tRNA(Met) in the intracellular. 10-Formyltetrahydrofolate:L-methionyl-tRNA N-formyltransferase (EC 2.1.2.9), encoded by LC40_0810. KEGG R03940.
- H2O + (6R)-5,10-methenyltetrahydrofolate ⇌ H(+) + 10-formyltetrahydrofolate(2-) in the intracellular. 5,10-Methenyltetrahydrofolate 5-hydrolase (decyclizing) (EC 3.5.4.9, 6.3.4.3), encoded by LC40_0818. KEGG R01655.
- ATP + formate + (6S)-5,6,7,8-tetrahydrofolate ⇌ 10-formyltetrahydrofolate(2-) + ADP + phosphate in the intracellular. Formate:tetrahydrofolate ligase (ADP-forming) (EC 3.5.4.9, 6.3.4.3), encoded by LC40_0087 or LC40_0096. KEGG R00943.
- H(+) + N(2)-formyl-N(1)-(5-phospho-D-ribosyl)glycinamide(2-) + (6S)-5,6,7,8-tetrahydrofolate ⇌ 10-formyltetrahydrofolate(2-) + N(1)-(5-phospho-D-ribosyl)glycinamide(1-) in the intracellular. 10-Formyltetrahydrofolate:5'-phosphoribosylglycinamide formyltransferase (EC 2.1.2.2), encoded by LC40_0087 or LC40_0096. KEGG R04325.
- L-methionine zwitterion + (6S)-5,6,7,8-tetrahydrofolate ⇌ homocysteine zwitterion + 5-methyltetrahydrofolate(2-) in the intracellular. 5-Methyltetrahydrofolate:L-homocysteine S-methyltransferase (EC 2.1.1.13, 2.1.1.14), encoded by LC40_0544. KEGG R00946.
- D-alanine zwitterion + (6R)-5,10-methylenetetrahydrofolate + H2O ⇌ 2-methylserine zwitterion + (6S)-5,6,7,8-tetrahydrofolate in the intracellular. 5,10-Methylenetetrahydrofolate:D-alanine 2-hydroxymethyltransferase (EC 2.1.2.7), encoded by LC40_0305. KEGG R01225.
- NH4(+) + dihydrolipoylprotein + (6R)-5,10-methylenetetrahydrofolate ⇌ (6S)-5,6,7,8-tetrahydrofolate + S(8)-aminomethyldihydrolipoylprotein in the intracellular. S-aminomethyldihydrolipoylprotein:(6S)-tetrahydrofolate aminomethyltransferase (ammonia-forming) (EC 2.1.2.10), encoded by LC40_0305. KEGG R04125.
- (6R)-5,10-methylenetetrahydrofolate + NADP(+) ⇌ (6R)-5,10-methenyltetrahydrofolate + NADPH in the intracellular. 5,10-methylenetetrahydrofolate:NADP+ oxidoreductase (EC 1.5.1.5), encoded by LC40_0818. KEGG R01220.
- (6R)-5,10-methylenetetrahydrofolate + NAD(+) ⇌ NADH(2-) + (6R)-5,10-methenyltetrahydrofolate in the intracellular. 5,10-methylenetetrahydrofolate:NAD+ oxidoreductase (EC 1.5.1.15, 1.5.1.5), encoded by LC40_0818. KEGG R01218.